F3R11 (sirno/niche_expansion_data): Murein Biosynthesis
Organism: an organism or community that the file does not name
12 reactions and 8 genes.
The model file names no subsystems; reactions are grouped by the subsystem or pathway that their identifiers have in BiGG, VMH, KEGG or MetaCyc, so a group may be only a fragment of its pathway.

1. Murein D,D-carboxypeptidase (murein5p3p) (periplasm) (MDDCP5pp), EC 3.4.16.4
   H2O + Two linked disacharide pentapeptide and tripeptide murein units (uncrosslinked, middle of chain) -> D-Alanine + Two linked disacharide tetrapeptide and tripeptide murein units (uncrosslinked, middle of chain)  (periplasm)
   Genes: SEED_fig_6666666_289137_peg_2999 or SEED_fig_6666666_289137_peg_3106

2. Murein L,D-carboxypeptidase (murein4p3p) (periplasm) (MLDCP2Bpp), EC 3.4.17.13
   H2O + Two linked disacharide tetrapeptide and tripeptide murein units (uncrosslinked, middle of chain) -> D-Alanine + Two linked disacharide tripeptide murein units (uncrosslinked, middle of chain)  (periplasm)

3. Murein polymerizing transglycosylase (MPTG)
   2 Undecaprenyl-diphospho-N-acetylmuramoyl-(N-acetylglucosamine)-L-ala-D-glu-meso-2,6-diaminopimeloyl-D-ala-D-ala [cytosol] -> 2 H+ [cytosol] + 2 Undecaprenyl diphosphate [cytosol] + Two linked disacharide pentapeptide murein units (uncrosslinked, middle of chain) [periplasm]
   Genes: SEED_fig_6666666_289137_peg_1125 or SEED_fig_6666666_289137_peg_2147 or SEED_fig_6666666_289137_peg_716 or SEED_fig_6666666_289137_peg_750 or (SEED_fig_6666666_289137_peg_2147 and SEED_fig_6666666_289137_peg_750) or (SEED_fig_6666666_289137_peg_716 and SEED_fig_6666666_289137_peg_750)

4. Murein crosslinking transpeptidase 1A:(A2pm->D-ala) (periplasm) (MCTP1App)
   Two linked disacharide pentapeptide murein units (uncrosslinked, middle of chain) -> D-Alanine + Two disacharide linked murein units, pentapeptide crosslinked tetrapeptide (A2pm->D-ala) (middle of chain)  (periplasm)
   Genes: SEED_fig_6666666_289137_peg_2147 or SEED_fig_6666666_289137_peg_3059 or SEED_fig_6666666_289137_peg_3103 or SEED_fig_6666666_289137_peg_716

5. Murein D,D-carboxypeptidase (murein5px4p) (periplasm) (MDDCP1pp), EC 3.4.16.4
   H2O + Two disacharide linked murein units, pentapeptide crosslinked tetrapeptide (A2pm->D-ala) (middle of chain) -> D-Alanine + Two disacharide linked murein units, tetrapeptide corsslinked tetrapeptide (A2pm->D-ala) (middle of chain)  (periplasm)
   Genes: SEED_fig_6666666_289137_peg_2999 or SEED_fig_6666666_289137_peg_3106

6. Murein L,D-carboxypeptidase (murein5px4p) (periplasm) (MLDCP1App), EC 3.4.17.13
   H2O + Two disacharide linked murein units, pentapeptide crosslinked tetrapeptide (A2pm->D-ala) (middle of chain) -> D-Alanyl-D-alanine + Two disacharide linked murein units, tripeptide crosslinked tetrapeptide (A2pm->D-ala) (middle of chain)  (periplasm)

7. Murein crosslinking transpeptidase 1B:(A2pm->A2pm) (periplasm) (MCTP1Bpp)
   Two linked disacharide pentapeptide murein units (uncrosslinked, middle of chain) -> D-Alanyl-D-alanine + Two disacharide linked murein units, pentapeptide corsslinked tripeptide (A2pm->A2pm) (middle of chain)  (periplasm)
   Genes: SEED_fig_6666666_289137_peg_2147 or SEED_fig_6666666_289137_peg_716

8. Murein D,D-carboxypeptidase (murein5p5p) (periplasm) (MDDCP3pp), EC 3.4.16.4
   H2O + Two linked disacharide pentapeptide murein units (uncrosslinked, middle of chain) -> D-Alanine + Two linked disacharide pentapeptide and tetrapeptide murein units (uncrosslinked, middle of chain)  (periplasm)
   Genes: SEED_fig_6666666_289137_peg_2999 or SEED_fig_6666666_289137_peg_3106

9. Murein D,D-carboxypeptidase (murein5p4p) (periplasm) (MDDCP4pp), EC 3.4.16.4
   H2O + Two linked disacharide pentapeptide and tetrapeptide murein units (uncrosslinked, middle of chain) -> D-Alanine + Two linked disacharide tetrapeptide murein units (uncrosslinked, middle of chain)  (periplasm)
   Genes: SEED_fig_6666666_289137_peg_2999 or SEED_fig_6666666_289137_peg_3106

10. Murein polymerizing transglycosylase 2 (three linked units) (MPTG2)
   Undecaprenyl-diphospho-N-acetylmuramoyl-(N-acetylglucosamine)-L-ala-D-glu-meso-2,6-diaminopimeloyl-D-ala-D-ala [cytosol] + Two linked disacharide pentapeptide murein units (uncrosslinked, middle of chain) [periplasm] -> H+ [cytosol] + Undecaprenyl diphosphate [cytosol] + Three linked disacharide pentapeptide murein units (uncrosslinked, middle of chain) [periplasm]
   Genes: SEED_fig_6666666_289137_peg_1125 or SEED_fig_6666666_289137_peg_2147 or SEED_fig_6666666_289137_peg_716 or SEED_fig_6666666_289137_peg_750 or (SEED_fig_6666666_289137_peg_2147 and SEED_fig_6666666_289137_peg_750) or (SEED_fig_6666666_289137_peg_716 and SEED_fig_6666666_289137_peg_750)

11. Murein crosslinking transpeptidase 1A:(A2pm->D-ala) (periplasm) (MCTP2App)
   Three linked disacharide pentapeptide murein units (uncrosslinked, middle of chain) -> 2 D-Alanine + Three disacharide linked murein units (pentapeptide crosslinked tetrapeptide (A2pm->D-ala) tetrapeptide corsslinked tetrapeptide (A2pm->D-ala)) (middle of chain)  (periplasm)
   Genes: SEED_fig_6666666_289137_peg_2147 or SEED_fig_6666666_289137_peg_3059 or SEED_fig_6666666_289137_peg_3103 or SEED_fig_6666666_289137_peg_716

12. Murein D,D-carboxypeptidase (murein5px4px4p) (periplasm) (MDDCP2pp), EC 3.4.16.4
   H2O + Three disacharide linked murein units (pentapeptide crosslinked tetrapeptide (A2pm->D-ala) tetrapeptide corsslinked tetrapeptide (A2pm->D-ala)) (middle of chain) -> D-Alanine + Three disacharide linked murein units (tetrapeptide crosslinked tetrapeptide (A2pm->D-ala) & tetrapeptide corsslinked tetrapeptide (A2pm->D-ala)) (middle of chain)  (periplasm)
   Genes: SEED_fig_6666666_289137_peg_2999 or SEED_fig_6666666_289137_peg_3106

Genes: SEED_fig_6666666_289137_peg_2147, SEED_fig_6666666_289137_peg_3059, SEED_fig_6666666_289137_peg_3103, SEED_fig_6666666_289137_peg_716, SEED_fig_6666666_289137_peg_2999, SEED_fig_6666666_289137_peg_3106, SEED_fig_6666666_289137_peg_1125, SEED_fig_6666666_289137_peg_750